# Acarbose and validamycin biosynthesis - Corynebacterium diphtheriae 241
KEGG pathway cdp00525
Organism: Corynebacterium diphtheriae 241 (Prokaryotes > Bacteria > Actinomycetota > Corynebacterium)
The steps and any description are KEGG's general ones. This genome's genes are matched to them by orthology.
Class: Metabolism > Biosynthesis of other secondary metabolites

Reactions
- D-Glucose 1-phosphate => dTDP-glucose. dTTP + D-Glucose 1-phosphate <=> Diphosphate + dTDP-glucose (R02328, EC 2.7.7.24). Catalysed by glucose-1-phosphate thymidylyltransferase: rmlA (CD241_0300).
- dTDP-glucose => dTDP-4-oxo-6-deoxy-D-glucose. dTDP-glucose <=> dTDP-4-oxo-6-deoxy-D-glucose + H2O (R06513, EC 4.2.1.46). Catalysed by dTDP-glucose 4,6-dehydratase: rmlB (CD241_0302).
